One subsystem of Model Exported from COBRA Toolbox (emilpaulitz/PCM), a genome-scale metabolic model of an organism or community that the file does not name: 12 reactions and 6 genes.

reaction | equation | compartment | EC | gene rule | PMID
L-glutamine amidohydrolase | H2O, water + Glutamine + 2.9523 prot_G00644 => Glutamate + Ammonia | chloroplast | 1.4.7.1, 2.6.1.85, 6.3.4.2, 6.3.5.5 | ATN13_2G28130 | -
L-ornithine:2-oxo-acid aminotransferase (reversible) | Glutamate + L-glutamic + 0.447201 prot_standard => alpha-Ketoglutarate, 2-Oxoglutarate + L-Ornithine + H+, proton | chloroplast | 2.6.1.13 | - | -
L-ornithine:2-oxo-acid aminotransferase | alpha-Ketoglutarate, 2-Oxoglutarate + L-Ornithine + H+, proton + 0.447201 prot_standard => Glutamate + L-glutamic | chloroplast | 2.6.1.13 | - | -
(spontaneous) | L-glutamic => H2O, water + H+, proton + (S)-1-pyrroline-5-carboxylate | chloroplast | - | - | -
L-glutamine amidohydrolase | H2O, water + Glutamine + 5.08203 prot_G00603 => Glutamate + Ammonia | chloroplast | 1.4.7.1, 2.6.1.85, 6.3.4.2, 6.3.5.5 | ATN13_2G40270 | -
L-glutamine amidohydrolase | H2O, water + Glutamine + 5.05549 prot_G01294 => Glutamate + Ammonia | chloroplast | 1.4.7.1, 2.6.1.85, 6.3.4.2, 6.3.5.5 | ATN13_5G13020 | -
L-glutamine amidohydrolase | H2O, water + Glutamine + 6.92613 prot_G01546 => Glutamate + Ammonia | chloroplast | 1.4.7.1, 2.6.1.85, 6.3.4.2, 6.3.5.5 | ATN13_5G52560 | -
L-arginine amidinohydrolase | H2O, water + L-Arginine + 0.00931979 prot_Q9ZPF5 => L-Ornithine + Urea | chloroplast | 3.5.3.1 | At4g08870 | -
L-arginine amidinohydrolase (reversible) | L-Ornithine + Urea + 0.00931979 prot_Q9ZPF5 => H2O, water + L-Arginine | chloroplast | 3.5.3.1 | At4g08870 | -
(spontaneous) (reversible) | H2O, water + H+, proton + (S)-1-pyrroline-5-carboxylate => L-glutamic | chloroplast | - | - | -
Carbamoyl-phosphate:L-ornithine carbamoyltransferase | L-Ornithine + Carbamoyl phosphate + 0.0126741 prot_G00278 => Orthophosphate + L-Citrulline | chloroplast | 2.1.3.3 | ATN13_1G67720 | -
Carbamoyl-phosphate:L-ornithine carbamoyltransferase (reversible) | Orthophosphate + L-Citrulline + 0.105617 prot_G00278 => L-Ornithine + Carbamoyl phosphate | chloroplast | 2.1.3.3 | ATN13_1G67720 | -

Genes: ATN13_2G28130, ATN13_2G40270, ATN13_5G13020, ATN13_5G52560, At4g08870, ATN13_1G67720

Subsystem: MetaCyc:L-citrulline biosynthesis